# Cardiolipin Biosynthesis CL(a-15:0/a-17:0/a-17:0/i-22:0) (SMP0419351)

Organism: Mus musculus
Category: Metabolite Pathway / Metabolic

## Description
Cardiolipin (CL) is an important component of the inner mitochondrial membrane where it constitutes about 20% of the total lipid composition. It is essential for the optimal function of numerous enzymes that are involved in mitochondrial energy metabolism (Wikipedia). Cardiolipin biosynthesis occurs mainly in the mitochondria, but there also exists an alternative synthesis route for CDP-diacylglycerol that takes place in the endoplasmic reticulum. This second route may supplement this pathway. All membrane-localized enzymes are coloured dark green in the image. First, dihydroxyacetone phosphate (or glycerone phosphate) from glycolysis is used by the cytosolic enzyme glycerol-3-phosphate dehydrogenase [NAD(+)] to synthesize sn-glycerol 3-phosphate. Second, the mitochondrial outer membrane enzyme glycerol-3-phosphate acyltransferase esterifies an acyl-group to the sn-1 position of sn-glycerol 3-phosphate to form 1-acyl-sn-glycerol 3-phosphate (lysophosphatidic acid or LPA). Third, the enzyme 1-acyl-sn-glycerol-3-phosphate acyltransferase converts LPA into phosphatidic acid (PA or 1,2-diacyl-sn-glycerol 3-phosphate) by esterifying an acyl-group to the sn-2 position of the glycerol backbone. PA is then transferred to the inner mitochondrial membrane to continue cardiolipin synthesis. Fourth, magnesium-dependent phosphatidate cytidylyltransferase catalyzes the conversion of PA into CDP-diacylglycerol. Fifth, CDP-diacylglycerol--glycerol-3-phosphate 3-phosphatidyltransferase synthesizes phosphatidylglycerophosphate (PGP). Sixth, phosphatidylglycerophosphatase and protein-tyrosine phosphatase dephosphorylates PGP to form phosphatidylglycerol (PG). Last, cardiolipin synthase catalyzes the synthesis of cardiolipin by transferring a phosphatidyl group from a second CDP-diacylglycerol to PG. It requires a divalent metal cation cofactor.

## References
PMID 3027100, PMID 3755721, PMID 3015943, PMID 1721057, PMID 16682971, PMID 16141072